One subsystem of Prokaryote_Universal (emmamglass/reconstructor), a genome-scale metabolic model of an organism or community that the file does not name: 30 reactions.
The model file names no subsystems; reactions are grouped by the subsystem or pathway that their identifiers have in BiGG, VMH, KEGG or MetaCyc, so a group may be only a fragment of its pathway.

- Geranylgeranyl diphosphate + Indoleglycerol phosphate => PPi + H+ + Glyceraldehyde3-phosphate + 1H-Indole, 3-(3,7,11,15-tetramethylhexadeca-2,6,10,14-tetraenyl)- in the cytosol. rxn40172_c, no gene assigned.
- NADPH + O2 + H+ + 1H-Indole, 3-(3,7,11,15-tetramethylhexadeca-2,6,10,14-tetraenyl)- => H2O + NADP + 10,11-Epoxy-3-geranylgeranylindole in the cytosol. 3-geranylgeranylindole,NADPH:oxygen oxidoreductase (10,11-epoxidizing), no gene assigned.
- 10,11-Epoxy-3-geranylgeranylindole => Emindole SB in the cytosol. rxn40175_c, no gene assigned.
- NADPH + O2 + H+ + Emindole SB => H2O + NADP + 14,15-Epoxyemindole SB in the cytosol. emindole-SB,NADPH:oxygen oxidoreductase (14,15-epoxidizing), no gene assigned.
- 14,15-Epoxyemindole SB => Paspaline in the cytosol. rxn40176_c, no gene assigned.
- 2 NADPH + 2 O2 + 2 H+ + Paspaline => 3 H2O + 2 NADP + Paspaline B in the cytosol. paspaline,NADPH:oxygen oxidoreductase, no gene assigned.
- NADPH + O2 + Paspaline B => H2O + NADP + Formate + 12-Demethyl-11,12-dehydropaspaline in the cytosol. paspaline-B,NADPH:oxygen oxidoreductase, no gene assigned.
- 4 NADPH + 4 O2 + 3 H+ + Terpendole E <=> 5 H2O + 4 NADP + Formate + 13-Desoxyterpendole I in the cytosol. rxn40193_c, no gene assigned.
- NADPH + O2 + H+ + 13-Desoxyterpendole I <=> H2O + NADP + Terpendole I in the cytosol. 13-desoxyterpendole I,NADPH:oxygen oxidoreductase, no gene assigned.
- 2 DMAPP + Terpendole I <=> 2 PPi + 2 H+ + 20,21-Diprenylterpendole I in the cytosol. rxn40188_c, no gene assigned.
- 3 NADPH + 3 O2 + 3 H+ + 20,21-Diprenylterpendole I <=> 4 H2O + 3 NADP + Lolitriol in the cytosol. rxn40186_c, no gene assigned.
- DMAPP + Lolitriol <=> PPi + H+ + Lolitrem E in the cytosol. dimethylallyl-diphosphate:lolitriol dimethylallyl-O-transferase, no gene assigned.
- NADPH + O2 + H+ + Lolitrem E <=> 2 H2O + NADP + Lolitrem B in the cytosol. rxn40187_c, no gene assigned.
- 3 NADPH + 3 O2 + 3 H+ + 20,21-Diprenylterpendole C <=> 4 H2O + 3 NADP + Lolitrem B in the cytosol. rxn40435_c, no gene assigned.
- 3 NADPH + 3 O2 + 3 H+ + 20,21-Diprenylterpendole J <=> 4 H2O + 3 NADP + Lolitrem E in the cytosol. rxn40433_c, no gene assigned.
- 3 NADPH + 3 O2 + 3 H+ + 12-Demethyl-11,12-dehydropaspaline <=> 3 H2O + 3 NADP + Terpendole I in the cytosol. rxn40194_c, no gene assigned.
- DMAPP + Terpendole I <=> PPi + H+ + Terpendole J in the cytosol. dimethylallyl-diphosphate:terpendole-I dimethylallyl-O-transferase, no gene assigned.
- NADPH + O2 + H+ + Terpendole J <=> 2 H2O + NADP + Terpendole C in the cytosol. rxn40196_c, no gene assigned.
- Terpendole C <=> 2 H+ + Terpendole K in the cytosol. rxn40197_c, no gene assigned.
- 2 DMAPP + Terpendole C <=> 2 PPi + 2 H+ + 20,21-Diprenylterpendole C in the cytosol. rxn40198_c, no gene assigned.
- 2 DMAPP + Terpendole J <=> 2 PPi + 2 H+ + 20,21-Diprenylterpendole J in the cytosol. rxn40199_c, no gene assigned.
- NADPH + O2 + H+ + 12-Demethyl-11,12-dehydropaspaline => H2O + NADP + beta-10-Hydroxy-12-demethyl-11,12-dehydropaspaline in the cytosol. rxn40178_c, no gene assigned.
- NADPH + O2 + H+ + beta-10-Hydroxy-12-demethyl-11,12-dehydropaspaline => 2 H2O + NADP + 13-Deoxypaxilline in the cytosol. rxn40179_c, no gene assigned.
- NADPH + O2 + H+ + 13-Deoxypaxilline => H2O + NADP + Paxilline in the cytosol. 13-desoxypaxilline,NADPH:oxygen oxidoreductase, no gene assigned.
- 2 DMAPP + Paxilline => 2 PPi + 2 H+ + 21,22-Diprenylpaxilline in the cytosol. rxn40181_c, no gene assigned.
- NADPH + O2 + H+ + 13-Deoxypaxilline <=> 2 H2O + NADP + Paspalicine in the cytosol. rxn40182_c, no gene assigned.
- NADPH + O2 + H+ + Paspalicine <=> H2O + NADP + Paspalinine in the cytosol. rxn40183_c, no gene assigned.
- DMAPP + Paspalinine <=> PPi + H+ + Aflatrem in the cytosol. dimethylallyl-diphosphate:paspalinine dimethylallyltransferase (EC 2.5.1.-), no gene assigned.
- NADPH + O2 + H+ + Paspaline => H2O + NADP + Terpendole E in the cytosol. Paspaline,Nadph:Oxygen Oxidoreductase, no gene assigned.
- 10beta-Hydroxypaxilline => 2 H+ + Paxilline in the cytosol. rxn40217_c, no gene assigned.

Subsystem: Indole diterpene alkaloid biosynthesis